A KEGG organism pathway
Organism: Rhodopseudomonas palustris TIE-1 (Prokaryotes > Bacteria > Alphaproteobacteria > Rhodopseudomonas)
Derived from the reference map by orthology, which does not show that the pathway is active here.

Genes:
- Rpal_1550: L-carnitine dehydratase/bile acid-inducible protein F [K01796; EC 5.1.99.4]
- Rpal_5150: L-carnitine dehydratase/bile acid-inducible protein F [K01796; EC 5.1.99.4]
- Rpal_1427: AMP-dependent synthetase and ligase [K01897; EC 6.2.1.3]
- Rpal_1635: AMP-dependent synthetase and ligase [K01897; EC 6.2.1.3]
- Rpal_1967: AMP-dependent synthetase and ligase [K01897; EC 6.2.1.3]
- Rpal_2434: AMP-dependent synthetase and ligase [K01897; EC 6.2.1.3]
- Rpal_4237: dicarboxylate/CoA ligase PimA [K01897; EC 6.2.1.3]
- Rpal_4572: AMP-dependent synthetase and ligase [K01897; EC 6.2.1.3]
- Rpal_4746: AMP-dependent synthetase and ligase [K01897; EC 6.2.1.3]
- Rpal_4908: AMP-dependent synthetase and ligase [K01897; EC 6.2.1.3]
- Rpal_5310: AMP-dependent synthetase and ligase [K01897; EC 6.2.1.3]
- Rpal_0617: NUDIX hydrolase [K03426; EC 3.6.1.22]
- Rpal_0562: Malonyl-CoA decarboxylase [K01578; EC 4.1.1.9]
- Rpal_1454: FAD linked oxidase domain protein [K00803; EC 2.5.1.26]
- Rpal_0857: aminotransferase class V [K00830; EC 2.6.1.44, 2.6.1.45, 2.6.1.51]
- Rpal_4362: isocitrate dehydrogenase, NADP-dependent [K00031; EC 1.1.1.42]
- Rpal_2810: pyruvate carboxyltransferase [K01640; EC 4.1.3.4]
- Rpal_3732: Catalase [K03781; EC 1.11.1.6]
- Rpal_0224: superoxide dismutase copper/zinc binding [K04565; EC 1.15.1.1]
- Rpal_1890: Superoxide dismutase [K04564; EC 1.15.1.1]

Name of this pathway: Peroxisome - Rhodopseudomonas palustris TIE-1
KEGG pathway rpt04146
Class: Cellular Processes > Transport and catabolism

Peroxisomes are essential organelles that play a key role in redox signalling and lipid homeostasis. They contribute to many crucial metabolic processes such as fatty acid oxidation, biosynthesis of ether lipids and free radical detoxification. The biogenesis of peroxisomes starts with the early peroxins PEX3, PEX16 and PEX19 and proceeds via several steps. The import of membrane proteins into peroxisomes needs PEX19 for recognition, targeting and insertion via docking at PEX3. Matrix proteins in the cytosol are recognized by peroxisomal targeting signals (PTS) and transported to the docking complex at the peroxisomal membrane. Peroxisomes' deficiencies lead to severe and often fatal inherited peroxisomal disorders (PD). PDs are usually classified in two groups. The first group is disorders of peroxisome biogenesis which include Zellweger syndrome, and the second group is single peroxisomal enzyme deficiencies.
